iJO1366_updated_v1 (auz107/DS_Lab): Threonine and Lysine Metabolism
Organism: Escherichia coli str. K-12 substr. MG1655
19 reactions and 20 genes.

1. aspartate kinase, EC 2.7.2.4
   L-Aspartate + ATP <-> 4-Phospho-L-aspartate + ADP  (cytoplasm)
   Genes: thrA or metL or lysC

2. aspartate-semialdehyde dehydrogenase, EC 1.2.1.11
   L-Aspartate 4-semialdehyde + NADP+ + Phosphate <-> 4-Phospho-L-aspartate + H+ + NADPH  (cytoplasm)
   Genes: asd

3. L-allo-threonine dehydrogenase, EC 1.1.1.381
   L-Allo-threonine + NADP+ <-> L-2-Amino-3-oxobutanoate + H+ + NADPH  (cytoplasm)
   Genes: ydfG

4. L-2-amino-3-oxobutanoate decarboxylation (spontaneous), EC 1.1.1.381
   L-2-Amino-3-oxobutanoate + H+ -> Aminoacetone + CO2  (cytoplasm)
   Genes: none (spontaneous)

5. aminopropanol dehydrogenase reversible, EC 1.1.1.75
   Aminoacetone + H+ + NADH <-> 1-Aminopropan-2-ol + NAD+  (cytoplasm)
   Genes: gldA

6. homoserine dehydrogenase (NADPH), EC 1.1.1.3
   L-Homoserine + NADP+ <-> L-Aspartate 4-semialdehyde + H+ + NADPH  (cytoplasm)
   Genes: metL or thrA

7. dihydrodipicolinate synthase, EC 4.2.1.52
   L-Aspartate 4-semialdehyde + Pyruvate -> 2,3-Dihydrodipicolinate + H+ + 2 H2O  (cytoplasm)
   Genes: dapA

8. dihydrodipicolinate reductase (NADPH), EC 1.3.1.26
   2,3-Dihydrodipicolinate + H+ + NADPH -> NADP+ + 2,3,4,5-Tetrahydrodipicolinate  (cytoplasm)
   Genes: dapB

9. tetrahydrodipicolinate succinylase, EC 2.3.1.117
   H2O + Succinyl-CoA + 2,3,4,5-Tetrahydrodipicolinate -> CoA + N-Succinyl-2-L-amino-6-oxoheptanedioate  (cytoplasm)
   Genes: dapD

10. succinyldiaminopimelate transaminase, EC 2.6.1.17
   2-Oxoglutarate + N-Succinyl-LL-2,6-diaminoheptanedioate <-> L-Glutamate + N-Succinyl-2-L-amino-6-oxoheptanedioate  (cytoplasm)
   Genes: argD

11. homoserine kinase, EC 2.7.1.39
   ATP + L-Homoserine -> ADP + H+ + O-Phospho-L-homoserine  (cytoplasm)
   Genes: thrB

12. threonine synthase, EC 4.2.3.1
   H2O + O-Phospho-L-homoserine -> Phosphate + L-Threonine  (cytoplasm)
   Genes: thrC

13. Threonine aldolase, EC 4.1.2.5
   L-Threonine -> Acetaldehyde + Glycine  (cytoplasm)
   Genes: glyA or ltaE

14. phospho-L-threonine phosphatase (periplasmic), EC 3.1.3
   H2O + L-Threonine O-3-phosphate -> Phosphate + L-Threonine  (periplasm)
   Genes: aphA

15. succinyl-diaminopimelate desuccinylase, EC 3.5.1.18
   H2O + N-Succinyl-LL-2,6-diaminoheptanedioate -> LL-2,6-Diaminoheptanedioate + Succinate  (cytoplasm)
   Genes: dapE

16. diaminopimelate epimerase, EC 5.1.1.7
   LL-2,6-Diaminoheptanedioate <-> meso-2,6-Diaminoheptanedioate  (cytoplasm)
   Genes: dapF

17. diaminopimelate decarboxylase, EC 4.1.1.20
   meso-2,6-Diaminoheptanedioate + H+ -> CO2 + L-Lysine  (cytoplasm)
   Genes: lysA

18. lysine decarboxylase, EC 4.1.1.18
   H+ + L-Lysine -> 1,5-Diaminopentane + CO2  (cytoplasm)
   Genes: ldcC or cadA

19. L-allo-Threonine Aldolase, EC 4.1.2.5
   L-Allo-threonine -> Acetaldehyde + Glycine  (cytoplasm)
   Genes: glyA or ltaE

Genes: gldA, asd, thrA, metL, lysC, ydfG, lysA, dapF, dapB, dapA, thrB, ldcC, cadA, aphA, dapE, argD, dapD, glyA, ltaE, thrC